Purine metabolism in Ruminococcus sp. SR1/5
Subsystem of Path2Models BMID000000142583, a genome-scale metabolic model of Ruminococcus sp. SR1/5. It holds 69 reactions and 65 genes.
The model assigns no subsystems; reactions are grouped by the KEGG pathway of their KEGG reaction, so a group may be only a fragment of its pathway. Arrows are two-way because the pipeline did not curate directions.

reaction | equation | compartment | EC | gene rule | PMID
MNXR4545_i: ATP:pyruvate 2-O-phosphotransferase | pyruvate + ATP <-> H(+) + ADP + phosphoenolpyruvate | intracellular | 2.7.1.40 | CK1_12230 | -
MNXR59149_i: GTP:pyruvate 2-O-phosphotransferase | H(+) + pyruvate + GTP <-> H(+) + GDP(2-) + phosphoenolpyruvate | intracellular | 2.7.1.40 | CK1_12230 | -
MNXR54990_i: IMP:L-aspartate ligase (GDP-forming) | H(+) + IMP(2-) + L-aspartate(1-) + GTP <-> 2 H(+) + GDP(2-) + N(6)-(1,2-dicarboxylatoethyl)-AMP(4-) + phosphate | intracellular | 6.3.4.4 | CK1_35320 | -
MNXR514_i: N6-(1,2-dicarboxyethyl)AMP AMP-lyase (fumarate-forming) | AMP + fumarate(2-) <-> N(6)-(1,2-dicarboxylatoethyl)-AMP(4-) | intracellular | 4.3.2.2 | CK1_35310 | -
MNXR55568_i: ATP:GMP phosphotransferase | H(+) + GMP(3-) + ATP <-> GDP(2-) + ADP | intracellular | 2.7.4.8 | CK1_11390 | -
MNXR59154_i: polyribonucleotide:phosphate guanylyltransferase | A 3'-phosphopolynucleotide + phosphate <-> GDP(2-) + A 3'-phosphopolynucleotide | intracellular | 2.7.7.8 | CK1_18850 | -
MNXR59152_i: polyribonucleotide:phosphate adenylyltransferase | A 3'-phosphopolynucleotide + phosphate <-> A 3'-phosphopolynucleotide + ADP | intracellular | 2.7.7.8 | CK1_18850 | -
MNXR59150_i: ATP:polynucleotide adenylyltransferase | ATP + A 3'-phosphopolynucleotide <-> diphosphate(3-) + A 3'-phosphopolynucleotide | intracellular | 2.7.7.19, 2.7.7.48, 2.7.7.6 | CK1_24990 or CK1_25000 | -
MNXR59156_i: GTP:RNA guanylyltransferase (DNA-directed) | A 3'-phosphopolynucleotide + GTP <-> diphosphate(3-) + A 3'-phosphopolynucleotide | intracellular | 2.7.7.48, 2.7.7.6 | CK1_24990 or CK1_25000 | -
MNXR55597_i: 5-phosphoribosylamine:diphosphate phospho-alpha-D-ribosyltransferase (glutamate-amidating) | H2O + L-glutamine zwitterion + 5-phosphoribosyl diphosphate <-> diphosphate(3-) + 5-phosphonato-D-ribosylaminium(1-) + L-glutamate | intracellular | 2.4.2.14 | CK1_08230 or CK1_18150 | -
MNXR55855_i: 5'-Phosphoribosylformylglycinamide:L-glutamine amido-ligase (ADP-forming) | H2O + ATP + L-glutamine zwitterion + N(2)-formyl-N(1)-(5-phospho-D-ribosyl)glycinamide(2-) <-> H(+) + 2-(Formamido)-N1-(5-prime-phosphoribosyl)acetamidine + ADP + L-glutamate + phosphate | intracellular | 6.3.5.3 | CK1_33410 | -
MNXR55853_i: 2-(Formamido)-N1-(5-phosphoribosyl)acetamidine cyclo-ligase (ADP-forming) | H(+) + ATP + 2-(Formamido)-N1-(5-prime-phosphoribosyl)acetamidine <-> H(+) + 5-amino-1-(5-phosphonato-D-ribosyl)imidazol-3-ium + ADP + phosphate | intracellular | 6.3.3.1 | CK1_20110 | -
MNXR485_i: ATP diphosphate-lyase (cyclizing; 3',5'-cyclic-AMP-forming) | ATP <-> diphosphate(3-) + 3',5'-cyclic AMP(1-) | intracellular | 4.6.1.1 | CK1_10880 | -
MNXR14582_i: Deoxyadenosine 5'-triphosphate:DNA deoxynucleotidyltransferase (DNA-directed) | diphosphate(3-) + DNA <-> dATP + DNA | intracellular | 2.7.7.7 | CK1_00520 or CK1_17210 or CK1_28210 or CK1_28540 or CK1_39520 | -
MNXR4645_i: 2'-Deoxyadenosine 5'-triphosphate:oxydized-thioredoxin 2'-oxidoreductase | thioredoxin + ATP <-> thioredoxin disulfide + H2O + dATP | intracellular | 1.17.4.2 | CK1_22810 or CK1_23000 | -
MNXR59224_i: dATP:pyruvate 2-O-phosphotransferase | pyruvate + dATP <-> H(+) + dADP + phosphoenolpyruvate | intracellular | 2.7.1.40 | CK1_12230 | -
MNXR55198_i: ATP:dAMP phosphotransferase | dADP + ADP <-> ATP + dAMP | intracellular | 2.7.4.11, 2.7.4.3 | CK1_33100 | -
MNXR55765_i: ATP:dADP phosphotransferase | ATP + dADP <-> dATP + ADP | intracellular | 2.7.4.6 | CK1_12230 | -
MNXR59293_i: dGTP:pyruvate 2-O-phosphotransferase | pyruvate + dGTP(3-) <-> H(+) + dGDP + phosphoenolpyruvate | intracellular | 2.7.1.40 | CK1_12230 | -
MNXR55214_i: ATP:dGMP phosphotransferase | dGDP + ADP <-> ATP + dGMP(2-) | intracellular | 2.7.4.12, 2.7.4.8 | CK1_11390 | -
MNXR3894_i: 2'-Deoxyguanosine 5'-triphosphate diphosphohydrolase | H2O + dGTP(3-) <-> H(+) + diphosphate(3-) + dGMP(2-) | intracellular | 3.5.4.25, 3.6.1.-, 3.6.1.19, 3.6.1.23, 3.6.1.55, 3.6.1.56 | CK1_21420 | -
MNXR54984_i: AMP:diphosphate phospho-D-ribosyltransferase | adenine + 5-phosphoribosyl diphosphate <-> diphosphate(3-) + AMP | intracellular | 2.4.2.7, 2.4.2.8 | CK1_04460 | -
MNXR55640_i: IMP:diphosphate phospho-D-ribosyltransferase | hypoxanthine + 5-phosphoribosyl diphosphate <-> diphosphate(3-) + IMP(2-) | intracellular | 2.4.2.8 | CK1_35590 | -
MNXR3100_i: IMP:NAD+ oxidoreductase | H(+) + NADH(2-) + 5'-xanthylate(2-) <-> IMP(2-) + H2O + NAD(+) | intracellular | 1.1.1.205 | CK1_00670 | -
MNXR3904_i: Inosine 5'-triphosphate pyrophosphohydrolase | H2O + ITP(3-) <-> H(+) + diphosphate(3-) + IMP(2-) | intracellular | 3.6.1.-, 3.6.1.19, 3.6.1.8 | CK1_21420 | -
MNXR3099_i: IMP 1,2-hydrolase (decyclizing) | IMP(2-) + H2O <-> 5-formamido-1-(5-phospho-D-ribosyl)imidazole-4-carboxamide(2-) | intracellular | 2.1.2.3, 3.5.4.10 | CK1_00700 | -
MNXR588_i: 10-Formyltetrahydrofolate:5'-phosphoribosyl-5-amino-4-imidazolecarboxamide formyltransferase | 10-formyltetrahydrofolate(2-) + 5-amino-1-(5-phospho-D-ribosyl)imidazole-4-carboxamide(2-) <-> 5-formamido-1-(5-phospho-D-ribosyl)imidazole-4-carboxamide(2-) + (6S)-5,6,7,8-tetrahydrofolate | intracellular | 2.1.2.3 | CK1_00700 or CK1_12610 or CK1_20120 or CK1_37300 | -
MNXR589_i: 5-formaminoimidazole-4-carboxamide-1-beta-D-ribofuranosyl 5'-monophosphate synthetase | ATP + 5-amino-1-(5-phospho-D-ribosyl)imidazole-4-carboxamide(2-) + formate <-> 5-formamido-1-(5-phospho-D-ribosyl)imidazole-4-carboxamide(2-) + ADP + phosphate | intracellular | 6.3.4.- | CK1_00700 | -
MNXR2551_i: 10-Formyltetrahydrofolate:5'-phosphoribosylglycinamide formyltransferase | H(+) + N(2)-formyl-N(1)-(5-phospho-D-ribosyl)glycinamide(2-) + (6S)-5,6,7,8-tetrahydrofolate <-> 10-formyltetrahydrofolate(2-) + N(1)-(5-phospho-D-ribosyl)glycinamide(1-) | intracellular | 2.1.2.2 | CK1_20120 or CK1_00700 or CK1_12610 or CK1_37300 | -
MNXR4421_i: 5-Phospho-D-ribosylamine:glycine ligase (ADP-forming) | H(+) + N(1)-(5-phospho-D-ribosyl)glycinamide(1-) + ADP + phosphate <-> glycine + ATP + 5-phosphonato-D-ribosylaminium(1-) | intracellular | 6.3.4.13 | CK1_20140 | -
MNXR56494_i: 5'-Inosinate phosphoribohydrolase | hypoxanthine + D-ribose 5-phosphate <-> IMP(2-) + H2O | intracellular | 3.2.2.12 | CK1_35590 | -
MNXR56050_i: XMP:pyrophosphate phosphoribosyltransferase | 9H-xanthine + 5-phosphoribosyl diphosphate <-> diphosphate(3-) + 5'-xanthylate(2-) | intracellular | 2.4.2.22, 2.4.2.8 | CK1_35590 or CK1_33340 | -
MNXR55611_i: GMP:diphosphate 5-phospho-alpha-D-ribosyltransferase | guanine + 5-phosphoribosyl diphosphate <-> diphosphate(3-) + GMP(3-) | intracellular | 2.4.2.22, 2.4.2.7, 2.4.2.8 | CK1_35590 or CK1_33340 or CK1_04460 | -
MNXR3897_i: GTP diphosphohydrolase (diphosphate-forming) | H2O + GTP <-> H(+) + diphosphate(3-) + GMP(3-) | intracellular | 3.5.4.25, 3.6.1.19, 3.6.1.55, 3.6.1.8, 3.6.1.9 | CK1_21420 | -
MNXR14583_i: Deoxyguanosine 5'-triphosphate:DNA deoxynucleotidyltransferase (DNA-directed) | diphosphate(3-) + DNA <-> dGTP(3-) + DNA | intracellular | 2.7.7.7 | CK1_00520 or CK1_17210 or CK1_28210 or CK1_28540 or CK1_39520 | -
MNXR4647_i: 2'-Deoxyguanosine 5'-triphosphate:oxydized-thioredoxin 2'-oxidoreductase | thioredoxin + GTP <-> thioredoxin disulfide + H2O + dGTP(3-) | intracellular | 1.17.4.2 | CK1_22810 or CK1_23000 | -
MNXR3905_i: dGTP triphosphohydrolase | H2O + dGTP(3-) <-> H(+) + triphosphate(4-) + 2'-deoxyguanosine | intracellular | 3.1.5.1 | CK1_18310 | -
MNXR4525_i: Deoxyguanosine:orthophosphate ribosyltransferase | guanine + 2-deoxy-alpha-D-ribose 1-phosphate(2-) <-> 2'-deoxyguanosine + phosphate | intracellular | 2.4.2.1, 2.4.2.4 | CK1_26940 or CK1_26950 | -
MNXR55762_i: ATP:dGDP phosphotransferase | H(+) + ATP + dGDP <-> dGTP(3-) + ADP | intracellular | 2.7.4.6 | CK1_12230 | -
MNXR4764_i: ATP:sulfate adenylyltransferase | H(+) + ATP + sulfate <-> diphosphate(3-) + adenosine 5'-phosphosulfate | intracellular | 2.7.7.4 | CK1_29030 | -
MNXR3896_i: XTP pyrophosphohydrolase | H(+) + diphosphate(3-) + 5'-xanthylate(2-) <-> XTP(3-) + H2O | intracellular | 3.6.1.-, 3.6.1.19 | CK1_21420 | -
MNXR55792_i: 2'-Deoxyinosine-5'-triphosphate pyrophosphohydrolase | dITP + H2O <-> H(+) + diphosphate(3-) + dIMP | intracellular | 3.6.1.-, 3.6.1.19 | CK1_21420 | -
MNXR2843_i: GTP diphosphate-lyase (cyclizing; 3',5'-cyclic-GMP-forming) | diphosphate(3-) + 3',5'-cyclic GMP(1-) <-> GTP | intracellular | 4.6.1.1, 4.6.1.2 | CK1_10880 | -
MNXR54985_i: 1-(5'-Phosphoribosyl)-5-amino-4-imidazolecarboxamide:pyrophosphate phosphoribosyltransferase | 5-phosphoribosyl diphosphate + 5-amino-4-imidazolecarboxyamide <-> diphosphate(3-) + 5-amino-1-(5-phospho-D-ribosyl)imidazole-4-carboxamide(2-) | intracellular | 2.4.2.7 | CK1_04460 | -
MNXR515_i: 1-(5'-Phosphoribosyl)-5-amino-4-(N-succinocarboxamide)-imidazole AMP-lyase | (2S)-2-[5-amino-1-(5-O-phosphonato-beta-D-ribosyl)imidazole-4-carboxamido]succinate <-> 5-amino-1-(5-phospho-D-ribosyl)imidazole-4-carboxamide(2-) + fumarate(2-) | intracellular | 4.3.2.2 | CK1_35310 | -
MNXR55757_i: ATP:GDP phosphotransferase | H(+) + GTP + ADP <-> ATP + GDP(2-) | intracellular | 2.7.4.6, 2.7.4.8 | CK1_12230 | -
MNXR55861_i: ATP:D-ribose-5-phosphate diphosphotransferase | H(+) + AMP + 5-phosphoribosyl diphosphate <-> ATP + D-ribose 5-phosphate | intracellular | 2.7.6.1 | CK1_12820 or CK1_16960 | -
MNXR55844_i: D-Ribose 1,5-phosphomutase | alpha-D-ribose 1-phosphate(2-) <-> D-ribose 5-phosphate | intracellular | 5.4.2.2, 5.4.2.7 | CK1_26930 or CK1_06220 or CK1_35510 | -
MNXR54983_i: ADP-ribose ribophosphohydrolase | H2O + ADP-D-ribose <-> 2 H(+) + AMP + D-ribose 5-phosphate | intracellular | 3.6.1.-, 3.6.1.13, 3.6.1.21, 3.6.1.53 | CK1_23990 | -
MNXR4425_i: 1-(5-Phosphoribosyl)-5-amino-4-carboxyimidazole:L-aspartate ligase (ADP-forming) | H(+) + (2S)-2-[5-amino-1-(5-O-phosphonato-beta-D-ribosyl)imidazole-4-carboxamido]succinate + ADP + phosphate <-> ATP + L-aspartate(1-) + 5-amino-1-(5-phosphonato-D-ribosyl)imidazole-4-carboxylate | intracellular | 6.3.2.6 | CK1_36450 | -
MNXR591_i: 5-carboxyamino-1-(5-phospho-D-ribosyl)imidazole carboxymutase | 5-amino-1-(5-phosphonato-D-ribosyl)imidazole-4-carboxylate <-> 5-carboxylatoamino-1-(5-O-phosphonato-D-ribosyl)imidazole(3-) | intracellular | 5.4.99.18 | CK1_20100 | -
MNXR479_i: ATP:AMP phosphotransferase | AMP + ATP <-> 2 ADP | intracellular | 2.7.4.3 | CK1_33100 | -
MNXR466_i: Adenosine aminohydrolase | H(+) + H2O + adenosine <-> NH4(+) + inosine | intracellular | 3.5.4.4 | CK1_08280 or CK1_08290 | -
MNXR4526_i: inosine:phosphate alpha-D-ribosyltransferase | hypoxanthine + alpha-D-ribose 1-phosphate(2-) <-> inosine + phosphate | intracellular | 2.4.2.1, 2.4.2.15, 2.4.2.44 | CK1_26940 or CK1_26950 | -
MNXR56144_i: Inosine ribohydrolase | H2O + inosine <-> hypoxanthine + beta-D-ribose | intracellular | 3.2.2.1, 3.2.2.2, 3.2.2.8 | CK1_26280 | -
MNXR56161_i: Guanosine ribohydrolase | H2O + guanosine <-> guanine + beta-D-ribose | intracellular | 3.2.2.1, 3.2.2.2, 3.2.2.8 | CK1_26280 | -
MNXR56080_i: Adenosine ribohydrolase | H2O + adenosine <-> adenine + beta-D-ribose | intracellular | 3.2.2.1, 3.2.2.7, 3.2.2.8 | CK1_26280 or CK1_26940 or CK1_26950 | -
MNXR473_i: Adenine aminohydrolase | H(+) + adenine + H2O <-> NH4(+) + hypoxanthine | intracellular | 3.5.4.2 | CK1_02220 | -
MNXR4527_i: Deoxyinosine:orthophosphate ribosyltransferase | hypoxanthine + 2-deoxy-alpha-D-ribose 1-phosphate(2-) <-> phosphate + 2'-deoxyinosine | intracellular | 2.4.2.1, 2.4.2.4 | CK1_26940 or CK1_26950 | -
MNXR1403_i: Deoxyadenosine aminohydrolase | H(+) + H2O + 2'-deoxyadenosine <-> NH4(+) + 2'-deoxyinosine | intracellular | 3.5.4.17, 3.5.4.4 | CK1_08280 or CK1_08290 | -
MNXR1064_i: ATP:carbamate phosphotransferase | 2 H(+) + carbamoyl phosphate(2-) + ADP <-> CO(2) + NH4(+) + ATP | intracellular | 2.7.2.2 | CK1_22800 | -
MNXR4522_i: Adenosine:phosphate alpha-D-ribosyltransferase | adenosine + phosphate <-> adenine + alpha-D-ribose 1-phosphate(2-) | intracellular | 2.4.2.1, 2.4.2.28 | CK1_26940 or CK1_26950 or CK1_26280 | -
MNXR4523_i: Deoxyadenosine:orthophosphate ribosyltransferase | adenine + 2-deoxy-alpha-D-ribose 1-phosphate(2-) <-> 2'-deoxyadenosine + phosphate | intracellular | 2.4.2.1, 2.4.2.4 | CK1_26940 or CK1_26950 | -
MNXR4528_i: Xanthosine:orthophosphate ribosyltransferase | 9H-xanthine + alpha-D-ribose 1-phosphate(2-) <-> xanthosine + phosphate | intracellular | 2.4.2.-, 2.4.2.1 | CK1_26940 or CK1_26950 | -
MNXR4524_i: guanosine:phosphate alpha-D-ribosyltransferase | guanine + alpha-D-ribose 1-phosphate(2-) <-> guanosine + phosphate | intracellular | 2.4.2.1, 2.4.2.15 | CK1_26940 or CK1_26950 | -
MNXR55609_i: guanosine 3'-diphosphate 5'-triphosphate 5'-phosphohydrolase | 2 H(+) + guanosine 3',5'-bis(diphosphate) + phosphate <-> H(+) + guanosine 3'-diphosphate 5'-triphosphate + H2O | intracellular | 3.6.1.11, 3.6.1.40 | CK1_18480 | -
MNXR55610_i: ATP:GTP 3'-diphosphotransferase | H(+) + AMP + guanosine 3'-diphosphate 5'-triphosphate <-> ATP + GTP | intracellular | 2.7.6.5 | CK1_04470 or CK1_07840 | -
MNXR892_i: ATP phosphohydrolase | H2O + ATP <-> H(+) + ADP + phosphate | intracellular | 3.6.3.6 | CK1_13790 or CK1_13800 or CK1_13810 or CK1_13820 or CK1_13830 or CK1_13840 or CK1_13860 or CK1_24490 or CK1_24500 or CK1_24510 or CK1_24520 or CK1_24530 or CK1_24540 or CK1_24550 or CK1_24560 | -
MNXR883_i: ATP:ADP phosphatransferase | ATP + ADP <-> ATP + ADP | intracellular | 2.4.2.12, 2.7.4.6, 3.6.4.10 | CK1_12230 | -

Genes: CK1_12230, CK1_12820, CK1_16960, CK1_26930, CK1_06220, CK1_35510, CK1_08230, CK1_18150, CK1_20140, CK1_20120, CK1_00700, CK1_12610, CK1_37300, CK1_20110, CK1_35310, CK1_36450, CK1_18850, CK1_10880, CK1_24990, CK1_25000, CK1_22810, CK1_23000, CK1_00520, CK1_17210, CK1_28210, CK1_28540, CK1_39520, CK1_33100, CK1_35320, CK1_04460, CK1_08280, CK1_08290, CK1_26940, CK1_26950, CK1_02220, CK1_00670, CK1_35590, CK1_26280, CK1_33340, CK1_11390, CK1_18480, CK1_04470, CK1_07840, CK1_29030, CK1_33410, CK1_21420, CK1_18310, CK1_23990, CK1_22800, CK1_20100, CK1_13790, CK1_13800, CK1_13810, CK1_13820, CK1_13830, CK1_13840, CK1_13860, CK1_24490, CK1_24500, CK1_24510, CK1_24520, CK1_24530, CK1_24540, CK1_24550, CK1_24560